Lactobacillus agilis strain UMNLA8 (Tjmoutinho/Lactobacillus): Nicotinate and nicotinamide metabolism
Organism: Ligilactobacillus agilis
12 reactions and 9 genes.
The model file names no subsystems; reactions are grouped by the subsystem or pathway that their identifiers have in BiGG, VMH, KEGG or MetaCyc, so a group may be only a fragment of its pathway.

1. ATP:NAD+ 2'-phosphotransferase, EC 2.7.1.23
   ATP + NAD ⇌ NADP + ADP + H+  (cytosol)
   Genes: 1601_._8_._peg_._639

2. Nicotinate D-ribonucleotide phosphohydrolase, EC 3.1.3.5
   H2O + Nicotinate ribonucleotide → Phosphate + Nicotinate D-ribonucleoside  (cytosol)
   Genes: 1601_._8_._peg_._605

3. Nicotinate D-ribonucleoside:orthophosphate ribosyltransferase, EC 2.4.2.1
   Phosphate + Nicotinate D-ribonucleoside ⇌ H+ + Niacin + Ribose 1-phosphate  (cytosol)
   Genes: 1601_._8_._peg_._440

4. Nicotinate D-ribonucleotide:diphosphate phosphoribosyltransferase, EC 2.4.2.11
   PPi + Nicotinate ribonucleotide ⇌ PRPP + Niacin  (cytosol)
   Genes: 1601_._8_._peg_._1096

5. Nicotinate-nucleotide:pyrophosphate phosphoribosyltransferase (carboxylating), EC 2.4.2.19
   H+ + PRPP + Quinolinate → CO2 + PPi + Nicotinate ribonucleotide  (cytosol)
   Genes: 1601_._8_._peg_._728

6. ATP:nicotinamide-nucleotide adenylyltransferase, EC 2.7.7.1, 2.7.7.18
   ATP + Nicotinate ribonucleotide ⇌ PPi + Deamido-NAD  (cytosol)
   Genes: 1601_._8_._peg_._1804 or 1601_._8_._peg_._1804

7. deamido-NAD+:ammonia ligase (AMP-forming), EC 6.3.1.5, 6.3.5.1
   ATP + NH3 + Deamido-NAD → NAD + PPi + AMP + 2 H+  (cytosol)
   Genes: 1601_._8_._peg_._901

8. N-Ribosylnicotinamide:orthophosphate ribosyltransferase, EC 2.4.2.1
   Phosphate + N-Ribosylnicotinamide ⇌ H+ + Nicotinamide + Ribose 1-phosphate  (cytosol)
   Genes: 1601_._8_._peg_._440

9. Nicotinamide amidohydrolase, EC 3.5.1.19, 3.5.1.4
   H2O + Nicotinamide → NH3 + Niacin  (cytosol)
   Genes: 1601_._8_._peg_._1231

10. Nicotinamide ribonucleotide phosphohydrolase, EC 3.1.3.5
   H2O + Nicotinamide ribonucleotide → Phosphate + N-Ribosylnicotinamide  (cytosol)
   Genes: 1601_._8_._peg_._605

11. ATP:N-ribosylnicotinamide 5'-phosphotransferase, EC 2.7.1.22
   ATP + N-Ribosylnicotinamide ⇌ ADP + H+ + Nicotinamide ribonucleotide  (cytosol)
   Genes: 1601_._8_._peg_._665

12. ATP:nicotinamide-nucleotide adenylyltransferase, EC 2.7.7.1, 2.7.7.18
   ATP + Nicotinamide ribonucleotide ⇌ NAD + PPi  (cytosol)
   Genes: 1601_._8_._peg_._1804

Genes: 1601_._8_._peg_._605, 1601_._8_._peg_._728, 1601_._8_._peg_._1231, 1601_._8_._peg_._1804, 1601_._8_._peg_._440, 1601_._8_._peg_._1096, 1601_._8_._peg_._665, 1601_._8_._peg_._639, 1601_._8_._peg_._901